Drug metabolism in Streptococcus pneumoniae GA04175
Subsystem of AGORA2 Streptococcus pneumoniae GA04175, a genome-scale metabolic model of Streptococcus pneumoniae GA04175, version 2.01. It holds 5 reactions and 4 genes.

1. Chloramphenicol Microbiota nitroreduction (CAP_NR)
   Chloramphenicol + H+ + NADPH <-> H2O + NADP+ + Nitrosochloramphenicol  (cytosol)
   Genes: 760745.3.609.peg

2. Clonazepam Microbiota nitroreduction (CZP_NR)
   Clonazepam + 3 H+ + 3 NADPH <-> 7-Aminoclonazepam + 2 H2O + 3 NADP+  (cytosol)
   Genes: 760745.3.609.peg

3. Cytidine Deaminase (Gemcitabine) (DFDCYTDD)
   Gemcitabine + H2O + H+ -> 2,2-Difluorodeoxyuridine + Ammonium  (cytosol)
   Genes: 760745.3.1277.peg or 760745.3.832.peg

4. B-Galactosidase (Lactulose), Extracellular (GALASE_LACTLe)
   H2O + Lactulose -> D-Fructose + D-Galactose  (extracellular space)
   Genes: 760745.3.633_8.peg

5. Nitrazepam Microbiota nitroreduction (NZP_NR)
   3 H+ + 3 NADPH + Nitrazepam, Benzalin, Neozepam <-> 7-Amino Nitrozepam + 2 H2O + 3 NADP+  (cytosol)
   Genes: 760745.3.609.peg